proline degradation in Arabidopsis thaliana
Subsystem of ArabidopsisCoreModel (emilpaulitz/PCM), a genome-scale metabolic model of Arabidopsis thaliana. It holds 4 reactions and 3 genes.

reaction | equation | compartment | EC | gene rule | PMID
ProDHNAD_m: Pro dehydrogenase | NAD+ + L-Proline → 2 H+ + NADH + 1-Pyrroline-5-carboxylate | mitochondrion | 1.5.5.2 | ERD5 [AT3G30775] or AT5G38710 | -
P5CDHNAD_m: P5C dehydrogenase | NAD+ + 2 H2O + 1-Pyrroline-5-carboxylate → H+ + NADH + L-Glutamate | mitochondrion | 1.2.1.88 | ALDH12A1 [AT5G62530] | -
P5CDHNADP_m: P5C dehydrogenase | 2 H2O + NADP+ + 1-Pyrroline-5-carboxylate → H+ + NADPH + L-Glutamate | mitochondrion | 1.2.1.88 | ALDH12A1 [AT5G62530] | -
ProDHNADP_m: Pro dehydrogenase | NADP+ + L-Proline → 2 H+ + NADPH + 1-Pyrroline-5-carboxylate | mitochondrion | 1.5.5.2 | ERD5 [AT3G30775] or AT5G38710 | -

Genes: ERD5, AT5G38710, ALDH12A1